Exchange/demand reaction in Bacteroides fragilis NCTC 9343
Subsystem of AGORA2 Bacteroides fragilis NCTC 9343, a genome-scale metabolic model of Bacteroides fragilis NCTC 9343, version 2.01. It holds 511 reactions and 99 genes.

1. Demand for ATP, Cytosolic
   ATP + H2O => ADP + H+ + phosphate  (cytosol)
   MetaNetX MNXR892

2. DNA replication
   => DNA replication  (cytosol)
   Genes: 6666666.58860.peg.2562 and 6666666.58860.peg.243 and (6666666.58860.peg.1464 or 6666666.58860.peg.3902 or 6666666.58860.peg.3429 or 6666666.58860.peg.2379) and 6666666.58860.peg.2547 and 6666666.58860.peg.645 and (6666666.58860.peg.2378 or 6666666.58860.peg.1564) and 6666666.58860.peg.4096 and 6666666.58860.peg.4553 and 6666666.58860.peg.4439 and 6666666.58860.peg.3789 and 6666666.58860.peg.3188 and (6666666.58860.peg.1104 or 6666666.58860.peg.2633) and 6666666.58860.peg.2957 and 6666666.58860.peg.4225 and 6666666.58860.peg.2554 and 6666666.58860.peg.354

3. Protein biosynthesis
   => Protein biosynthesis  (cytosol)
   Genes: 6666666.58860.peg.3772 and 6666666.58860.peg.4177 and 6666666.58860.peg.4176 and 6666666.58860.peg.4181 and 6666666.58860.peg.4191 and 6666666.58860.peg.3805 and 6666666.58860.peg.162 and 6666666.58860.peg.4179 and 6666666.58860.peg.4189 and 6666666.58860.peg.4190 and 6666666.58860.peg.3263 and 6666666.58860.peg.3970 and 6666666.58860.peg.1687 and 6666666.58860.peg.3991 and 6666666.58860.peg.2670 and 6666666.58860.peg.941 and 6666666.58860.peg.4196 and 6666666.58860.peg.4185 and 6666666.58860.peg.4595 and 6666666.58860.peg.3966 and 6666666.58860.peg.4216 and 6666666.58860.peg.4169 and 6666666.58860.peg.3224 and 6666666.58860.peg.78 and 6666666.58860.peg.1347 and 6666666.58860.peg.4174 and 6666666.58860.peg.3854 and 6666666.58860.peg.2529 and 6666666.58860.peg.3968 and 6666666.58860.peg.4188 and 6666666.58860.peg.434 and 6666666.58860.peg.3967 and 6666666.58860.peg.4208 and 6666666.58860.peg.2581 and 6666666.58860.peg.1689 and 6666666.58860.peg.4090 and 6666666.58860.peg.938 and 6666666.58860.peg.4170 and 6666666.58860.peg.4192 and 6666666.58860.peg.3806 and 6666666.58860.peg.4184 and 6666666.58860.peg.4183 and 6666666.58860.peg.2426 and 6666666.58860.peg.4197 and 6666666.58860.peg.4519 and 6666666.58860.peg.4187 and 6666666.58860.peg.4182 and 6666666.58860.peg.4178 and 6666666.58860.peg.4175 and 6666666.58860.peg.3380 and 6666666.58860.peg.694 and 6666666.58860.peg.4221 and 6666666.58860.peg.979 and 6666666.58860.peg.4209 and 6666666.58860.peg.4180 and 6666666.58860.peg.4483 and 6666666.58860.peg.4193 and 6666666.58860.peg.4186 and 6666666.58860.peg.244 and 6666666.58860.peg.4168 and 6666666.58860.peg.3804 and 6666666.58860.peg.4207 and 6666666.58860.peg.4442 and 6666666.58860.peg.4194 and 6666666.58860.peg.513 and 6666666.58860.peg.2580 and 6666666.58860.peg.2820 and 6666666.58860.peg.4166 and 6666666.58860.peg.940

4. RNA transcription
   => RNA transcription  (cytosol)
   Genes: 6666666.58860.peg.3608 and 6666666.58860.peg.2851 and 6666666.58860.peg.75 and 6666666.58860.peg.4167 and 6666666.58860.peg.2553 and 6666666.58860.peg.4205 and 6666666.58860.peg.177 and 6666666.58860.peg.4206 and 6666666.58860.peg.218

Boundary reactions, cytosol, leaves the system: 4-Hydroxy-benzyl alcohol; 5-deoxyribose; 5-Methylthio-D-ribose; S-Adenosyl-4-methylthio-2-oxobutanoate; Biotin; cardiolipin (tetraoctadecanoyl, n-C18:0); cardiolipin (14-methyl-hexadecanoyl, anteiso-C17); cardiolipin (15-methyl-hexadecanoyl, iso-C17); 5-Deoxyadenosine; KDO(2)-lipid IV(A) with laurate; [ThiS protein].

Boundary reactions, extracellular space, both ways: 1-hydroxy S-ibuprofen; 1-hydroxy S-ibuprofen-glucuronide; 1-OH-midazolam-glucuronide; 1-OH-midazolam; 2-hydroxy-atorvastatin-acid / ortho-hydroxy-atorvastatin acid; 2-hydroxy-atorvastatin-acyl-glucuronide; 2-hydroxy-atorvastatin-lactone / ortho-hydroxy-atorvastatin lactone; 2-hydroxy-atorvastatin-lactone-glucuronide; 2-hydroxy-S-ibuprofen; 2-hydroxy S-ibuprofen-glucuronide; 2-Oxobutanoate; 2-Hydroxycarbamazepine; 2-Hydroxy Carbamazepine Glucuronide; 2-Hydroxymetronidazole; 2-Hydroxymetronidazole Glucuronide; 3-hydroxy S-ibuprofen; 3-hydroxy S-ibuprofen-glucuronide; 3-methoxy-acetaminophen; 3-Hydroxycarbamazepine; 3-Hydroxy Carbamazepine Glucuronide; 3-Hydroxydesloratadine; 3-Hydroxydesloratadine Glucuronide; 3-Hydroxy N-Desethylamiodarone (3-Hydroxy_MDEA) (M8); 3-Hydroxy N-Desethylamiodarone Glucuronide (3-Hydroxy_MDEA_Glc) (M15); 3-Hydroxymorphinan; 3-Hydroxymorphinan O-Glucuronide; 4-Aminobutanoate; 4-Dehydroxytempol; 4-Dehydroxytempol 1-O-Glucuronide; 4-OH-midazolam-glucuronide; 4-Hydroxydiclofenac; 4-Hydroxydiclofenac Glucuronide; 4-Hydroxybenzyl Ketoprofen; 4-Hydroxybenzyl Ketoprofen Glucuronide; 4-Hydroxy Levamisole (M1); 4-Hydroxy Levamisole Glucuronide; 4-Hydroxymethamphetamine; 4-Hydroxymethamphetamine Glucuronide; 4-Hydroxypropanolol; 4-Hydroxypropranolol Glucuronide; 4-Hydroxytriazolam; 4-Hydroxy Triazolam Glucuronide; 4-Hydroxyvoriconazole; 4-Hydroxyvoriconazole Glucuronide; 4-OH-midazolam; 5-Aminosalicylic Acid (Mesalamine); 5-Hydroxy-Sulfapyridine; 5-Hydroxy-Sulfapyridine-O-Glucuronide; 5-hydroxy-fluvastatin; 5-hydroxy-fluvastatin-glucuronide; 6-beta-OH-gliclazide; 6-beta-OH-gliclazide-glucuronide; 6-hydroxy-fluvastatin; 6-hydroxy-fluvastatin-glucuronide; 7-Aminoclonazepam; 7-beta-OH-gliclazide; 7-beta-OH-gliclazide-glucuronide; 7-Dehydrochenodeoxycholate; 3alpha,12alpha-Dihydroxy-7-oxo-5beta-cholanate; 7-hydroxy-Efavirenz; 7-hydroxy-Efavirenz Glucuronide; 8,14-Dihydroxyefavirenz; 8,14-Dihydroxyefavirenz Glucuronide; 8-hydroxy-Efavirenz; 8-hydroxy-Efavirenz Glucuronide; chenodeoxycholate; lithocholate; N-Hydroxylated Phenacetin; N-Hydroxylated Phenacetin Glucuronide; R-6-Hydroxywarfarin; R-6-Hydroxywarfarin Glucuronate; R-7-Hydroxywarfarin; R-7-Hydroxy Warfarin Glucuronate; R-8-Hydroxywarfarin; R-8-Hydroxywarfarin Glucuronate; S-4-Hydroxywarfarin; S-4-Hydroxywarfarin Glucuronate; S-6-Hydroxywarfarin; S-6-Hydroxywarfarin Glucuronate; protein-linked serine or threonine residue (O-glycosylation site); T antigen (core 1); Tn antigen; Tyr-194 of apo-glycogenin protein (primer for glycogen synthesis); 4-Aminobenzoyl-Beta-Alanine; Acetate; Acetyl 4-Aminobenzoylglycine; Acetyl 4-Aminobenzoylglycine Glucuronide; N-acetyl-D-galactosamine; N-acetyl-D-glucosamine; acetaminophen/ paracetamol; Acetaminophen Glucuronide; Acetaminophen glucuronide; N-acetylneuraminate; Adenosine; Adenosylcobalamin; 4-Hydroxyalprazolam; 4-Hydroxyalprazolam Glucuronide; Alpha-Hydroxyalprazolam; Alpha-Hydroxyalprazolam Glucuronide; Desmethylalfentanil (AM14); Desmethylalfentanil Glucuronide (AM14 Glucuronide); AM1c (cyclosporine); AM1c-glucuronide (cyclosporine); N-(4-Hydroxyphenyl)Propanamide (AM5); N-(4-Hydroxyphenyl)Propanamide Glucuronide (AM5 Glucuronide); Desmethylnoralfentanil (AM6); Desmethylnoralfentanil Glucuronide (AM6 Glucuronide); Amiodarone; Carboxylamiodarone (M12); Carboxylamiodarone Glucuronide (M19); Amiodarone Glucuronide (M16); 4-Aminobenzoylglycine; 4-Aminobenzoylglycine Glucuronide; Oxidation Product Of M3 M6; Amantadine M6 Glucuronide; Amylopectin, 900 repeat units; amylose (n=300 repeat units, alpha-1,4-glc); 7-Amino Nitrozepam; L-arabinose; Arabinoxylan; Arabinotriose; Arsenobetaine; atorvastatin-acid; atorvastatin-acyl-glucuronide / G2; atorvastatin-ether-glucuronide -G1; atorvastatin-lactone; atorvastatin-lactone-ether-glucuronide / G3; (Bis-(P-Hydroxyphenyl)-Pyridyl-2-Methane; Bis-(P-Hydroxy-Phenyl)-Pyridyl-2-Methane Glucuronide; BILR 355; BILR M10; BILR M12; BILR M14; BILR M15; BILR M16; BILR M7; Brivudine; Bosentan; Bosentan Glucuronide; (E)-5-(2-Bromovinyl)Uracil; benzoate; Benzoic Acid Glucuronide; Balsalazide; calcium(2+); S-carboxy ibuprofen; S-carboxy ibuprofen glucuronide; Cob(I)alamin; Cob(II)alamin; Carbamazepine; Carbamazepine Glucuronide.

Boundary reactions, extracellular space, both ways: Cadmium; CD6168; CD6168 Glucuronide; Chloramphenicol; Chloramphenicol 3-Glucuronide; Cholate; Citrate; Chloride; Celecoxib; Carboxycelecoxib; Carboxycelecoxib Glucuronide; Celecoxib Glucuronide; Clopidogrel Carboxylic Acid; Clopidogrel Acyl-Beta-D-Glucuronide; Carbon dioxide; Co2+; Core 2; Core 3; Core 4; Core 5; Core 6; Core 7; Core 8; chromate; cerivastatin-M1; cerivastatin-M23; crotonobetaine; Cu2+; cerivastatin-M1-glucuronide; cerivastatin-M23-glucuronide; Cytidine; Clonazepam; Deaminated Amiodarone (M5); Deaminated Amiodarone Glucuronide (M14); 2-deoxyadenosine; Diclofenac; Diclofenac Acyl Glucuronide; deoxycholic acid; Deoxycytidine; Di-N-Desethylamiodarone (DDEA); Di-N-Desethylamiodarone Glucuronide Conjugate (DDEA_Glc); Desmethylastemizole; Desmethylastemozole Glucuronide; Dextrin; Gemcitabine; 2,2-Difluorodeoxyuridine; glycochenodeoxycholate; Deoxyguanosine; Digoxin; Digoxin 16-Glucuronide; Deoxyinosine; Deleobuvir; Deleobuvir Glucuronide; Dimethylamine; 5-O-Desmethyl Donepezil; 6-O-Desmethyldonepezil; Donepezil Metabolite M11; Donepezil Metabolite M12; Donepezil Metabolite M13; Donepezil Metabolite M14; Donepezil Metabolite M9; Etravarine Dihydroxylated (M4, M5, M6); Etravarine Dihydroxylated Glucuronide; Dihydroxyvoriconazole; Dihydroxyvoriconazole Glucuronide; disialyl-T antigen; Deoxyuridine; Dextrorphan; Dextrorphan O-Glucuronide; Efavirenz; Efavirenz Glucuronide; Eltrombopag; Eltrombopag Glucuronide (M2); Eltrombopag M3 (Glucuronide Conjugate); Eltrombopag M4 (Glucuronide Conjugate); Estradiol c; 17beta-estradiol 3-glucosiduronic acid; Estriol c; 16-Glucuronide-estriol; Estrone cytosol; estrone 3-glucosiduronic acid; Ezetimibe; Ezetimibe Glucuronide; F1alpha; Fe2+; Fe3+; Formate; D-Fructose; Fumarate; fluvastatin; fluvstatin-glucuronide; des-isopropyl-dihydro-fluvastatin-tetranor; des-isopropyl-dihydro-fluvastatin-tetranor-glucuronide; D-Galactose; D-Galacturonate; D-Glucosamine; gamma-butyrobetaine; glycocholate; glucuronide-conjugate of 3-methoxy-acetaminophen; D-glucose; D-glucuronate; Galantamine; Galantamine Glucuronide; L-glutamate; Glycine; glycine betaine; glycogen, structure 2 (glycogenin-1,6-{7[1,4-Glc], 4[1,4-Glc]}); glycogen, structure 4 (glycogenin-1,6-{2[1,4-Glc], [1,4-Glc]}); glycogen, structure 5 (glycogenin-2[1,4-Glc]); Gemfibrozil; Gemfibrozil 1-O-Beta-Glucuronide; Gemfibrozil M1 (4-Ring Hydroxylated Metabolite); Gemfibrozil M2 (Benzyl Alcohol Metabolite); Gemfibrozil M3 (Benzoic Acid Metabolite); M3 Glucuronide; M2 Glucuronide; M1 Glucuronide; GlcNAc-alpha-1,4-Core 1; GlcNAc-alpha-1,4-Core 2; Guanosine; glucuronide-thiomethyl-acetaminophen conjugate; proton; Hydrogen; Water; Hg2+; Hesperetin; Hesperetin 3,7-Diglucuronide; Hesperetin 3-O-Glucuronide (Aglycone Of Hesperidin); Hesperetin 3-O-Sulfate; Hesperetin 3-O-Glucuronide 7-Sulfate; Hesperetin 7-O-Glucuronide (Aglycone Of Hesperidin); Hesperetin 7-O-Sulfate; Hesperetin 7-O-Glucuronide 3-Sulfate; ibuprofen-S; ibuprofen acyl glucuronide; Indomethacin; Indomethacin Glucuronide; Indole; Inosine; Chicory inulin; Indinavir; Indanyl Glucuronide M1; Isobutyrate, 2-Methylpropanoate; Isocaproate; Isosorbide 5-Mononitrate; Isosorbide 5-Mononitrate 2-Beta-D-Glucuronide; Isovalerate, 3-Methylbutanoate; potassium; Kestose (2 fru, 1 glc inulin-type fructo-oligosaccharide); Kestopentaose (4 fru, 1 glc inulin-type fructo-oligosaccharide).

Boundary reactions, extracellular space, both ways: Kestotetraose (3 fru, 1 glc inulin-type fructo-oligosaccharide); Ketoprofen (2-(3-Benzoylphenyl)Propionic Acid); Ketoprofen Glucuronide; D-lactate; L-lactate; Lactulose; Lactose; L-leucine; Losartan-E3174/ losartan-M6; Losartan; Losartan-N1-glucuronide; Losartan-M4 (glucuronide derivative); Losartan-N2-glucuronide / Losartan-M7; L-lysine; Maltose; maltotriose; D-Mannose; mannotriose (beta-1,4); Midazolam; Midazolam Glucuronide; Midazolam-Glucuronide; Melibiose; L-methionine; magnesium; Misonidazole; Misonidazole Glucuronide; Mn2+; Menaquinone 7; Menaquinone 8; Morphine; Morphine 3-Glucuronide; Morphine 6-Glucuronide; Metronidazole; Metronidazole Beta-D-Glucuronide; Sodium; Nicotinate; Nitrosochloramphenicol; Neoprontosil; Ammonium; Nitrite; Nisoldipine (M5); Nisoldipine (M5) Glucuronide; Norverapamil; Norverapamil Glucuronide; Nitrazepam, Benzalin, Neozepam; O2; O-Desmethylepigalantamine; O-Desmethylepigalantamine Glucuronide; O-Desmethylgalantamine; O-Desmethylgalantamine Glucuronide; Etravarine Monohydroxylated (M1, M2, M3); Etravarine Monohydroxylated Glucuronide (M7); P-Hydroxyphenobarbital; Phenobarbital O-Glucuronide; Olsalazine; phenylacetate; Lead; p-Cresol; L-phenylalanine; Protoheme; p-hydroxyphenylpropionic acid; 3-(3-Hydroxyphenyl)Propionate Glucuronide; Phenacetin Glucuronide; hydrogenphosphate; Pimelate; Propionate; Diphosphate; L-proline; Probenecid; Probenecid Acyl Beta-D-Glucuronide; Prontosil; Prontosil Glucuronide; Propranolol; Propranolol Glucuronide; Paroxetine Mi; Paroxetine Mii; Paroxetine Mii Glucuronide; Paroxetine Mi Glucuronide; Putrescine; pitavastatin; pitavastatin-glucuronide; pravastatin; pravastatin glucuronide; Pyridoxamine; Pyridoxal; Pyridoxine; Ubiquinone-8; R406; Lactam N-Glucuronide Of R406; R529; Glucuronide R529; R788 (Fostamatinib); Raffinose; Regorafenib; regorafenib-N-ß-glucuronide; Repaglinide; Repaglinide Acyl-Beta-D-Glucuronide; SKF 104557 (N-Despropyl Ropinirole); SKF 104557 Carbamyl Glucuronide; SKF 96990; SKF 96990 Glucuronide; Hydroxy Ropinirole; SKF 89124 Glucuronide; rosuvastatin; rosuvastatin-glucuronide; sialyl-T antigen; sialyl-Tn antigen; Sulfanilamide; Sb-611855 (Intermediate Of M3); Sb_Y (Intermediate Of M4); SCH 488128; SCH 57871; SCH 57871 Glucuronide; Nw 1689 (N-Dealkylated Safinamide); Nw 1689 Acyl Glucuronide; Sulfathiazole; Sulfathiazole Glucuronide; Siroheme; simvastatin-acyl-glucuronide; 2-Sulfamoylacetylphenol; 2-Sulfamoylacetylphenol Glucuronide; simvastatin dihydroxy acid form; SN-38; SN38 glucuronide; sulfate; Spermidine; Sulfinpyrazone; Sulfinpyrazone Glucuronide; Sulfinpyrazone Sulfone; Sulfinpyrazone Sulfone Glucuronide; Sorivudine; Sulfasalazine; Sitagliptin; Sitagliptin M3 (Ether Glucuronide Conjugate Of A Hydroxylated Derivative); Sitagliptin M4 (N-Carbomyl Glucuronide Conjugate); starch, structure 1 (1,6-{7[1,4-Glc], 4[1,4-Glc]}); starch, structure 2 (1,6-{2[1,4-Glc], [1,4-Glc]}); Stachyose; Succinate; Sucrose; Sulfapyridine; 1,2,4-Triaminobenzene; N-(2-Methyl-3-Chlorophenyl)-Anthranilic Acid; Taurine; taurocholate; taurochenodeoxycholate; Troglitazone; Troglitazone Glucuronide; thiomethyl-sulphoxide-conjugate-acetaminophen; Thymidine.

Boundary reactions, extracellular space, both ways: Tolfenamic Acid; Tolfenamic Acid 1A; Tolfenamic Acid 1B; Tolfenamic Acid 1X; Tolfenamic Acid 2; Tolfenamic Acid 2A; Tolfenamic Acid 3; Tolfenamic Acid 4; N-(2-Hydroxymethyl-3-Chlorophenyl)-Anthranilic Acid; N-(2-Hydroxymethyl-3-Chloro-4-Hydroxyphenyl)-Anthranilic Acid; N-(2-Formyl-3-Chlorophenyl) Anthranilic Acid; N-(2-Methyl-3- Chloro-4-Hydroxyphenyl)-Anthranilic Acid; Tolfenamic Acid M4A; N-(2-Methyl-3-Chloro-5-Hydroxyphenyl)-Anthranilic Acid; Tolfenamic Acid M5A; Tolfenamic Acid M5B; N-(2-Carboxy-3-Chlorophenyl)-Anthranilic Acid; N-(2-Methyl-3-Chloro-4-Metoxyphenyl)-Anthranilic Acid; Telmisartan; Telmisartan Glucuronide; thiomethyl-conjugate-acetaminophen; Tolcapone; Tolcapone N-Acetyl Amino Metabolite; Tolcapone N-Acetyl Amino Glucuronide; Tolcapone Amine Derivative; Tolcapone Amine Glucuronide; Tolcapone 3-Beta-D-Glucuronide; Tempol 1-O-Glucuronide And 4-O-Glucoside; Tempol 4-O-Glucoside; Tempol 4-O-Glucuronide; Tempol Hydroxylamine; L-tryptophan; thiomethyl-sulphoxide-acetaminophen-glucuronide; thiosulfate(2-); uracil; Urea; Uridine; L-valine; Xanthine; aldehydo-D-xylose; Xylooligosaccharide, xylotetraose; Zinc.

Boundary reactions, cytosol, both ways: Produced biomass; Reduced glutathione; Sulfur; Thiocarboxy-[ThiS protein].